The Consensus Genome-Scale Metabolic Model of Yeast (hongzhonglu/digital_cell_course): Fatty acid ester pathway
Organism: Saccharomyces cerevisiae S288C
25 reactions and 25 genes.

- ethanol + hexanoyl-CoA <-> coenzyme A + ethyl hexanoate in the mitochondrion. alcohol acyltransferase (hexanoyl-CoA) (EC 2.3.1.84), encoded by EHT1 [YBR177C] or EEB1 [YPL095C]. added for FA ester pathways (PR #190)
- ethanol + octanoyl-CoA <-> coenzyme A + ethyl octanoate in the mitochondrion. alcohol acyltransferase (octanoyl-CoA) (EC 2.3.1.84), encoded by EHT1 [YBR177C] or EEB1 [YPL095C]. added for FA ester pathways (PR #190)
- ethanol + butanoyl-CoA <-> coenzyme A + ethyl butanoate in the mitochondrion. alcohol acyltransferase (butyryl-CoA) (EC 2.3.1.84), encoded by EHT1 [YBR177C] or EEB1 [YPL095C]. added for FA ester pathways (PR #190)
- acetyl-CoA + hexanol <-> coenzyme A + hexyl acetate in the mitochondrion. alcohol acetyltransferase (hexanol) (EC 2.3.1.84), encoded by ATF2 [YGR177C] or ATF1 [YOR377W] or EAT1 [YGR015C]. added for FA ester pathways (PR #190)
- ethanol + decanoyl-CoA <-> coenzyme A + ethyl decanoate in the mitochondrion. alcohol acyltransferase (decanoyl-CoA) (EC 2.3.1.84), encoded by EHT1 [YBR177C] or EEB1 [YPL095C]. added for FA ester pathways (PR #190)
- 2-oxobutanoate + H+ -> carbon dioxide + propanal in the cytoplasm. pyruvate decarboxylase (aldedyde-forming) (EC 4.1.1.1), encoded by PDC6 [YGR087C] or PDC1 [YLR044C] or PDC5 [YLR134W]. added for FA ester pathways (PR #190)
- H+ + NADH + propanal -> NAD + propanol in the cytoplasm. aldehyde dehydrogenase (1-propanol, NAD) (EC 1.1.1.-, 1.1.1.1, 1.1.1.284), encoded by ADH5 [YBR145W] or SFA1 [YDL168W] or ADH1 [YOL086C]. added for FA ester pathways (PR #190)
- acetyl-CoA + propanol -> coenzyme A + propyl acetate in the cytoplasm. alcohol acetyltransferase (propanol) (EC 2.3.1.84), encoded by ATF2 [YGR177C] or ATF1 [YOR377W] or EAT1 [YGR015C]. added for FA ester pathways (PR #190)
- H+ + NADPH + propanal -> NADP(+) + propanol in the cytoplasm. aldehyde dehydrogenase (1-propanol, NADP) (EC 1.1.1.-, 1.1.1.2), encoded by ADH7 [YCR105W] or YPR1 [YDR368W] or ADH6 [YMR318C]. added for FA ester pathways (PR #190)
- H2O + NAD + propanal <-> H+ + NADH + propionate in the cytoplasm. aldehyde dehydrogenase (EC 1.2.1.5), encoded by ALD2 [YMR170C] or ALD3 [YMR169C] or ALD4 [YOR374W]. added for FA ester pathways (PR #190)
- H+ + NADH + propanal -> NAD + propanol in the mitochondrion. aldehyde dehydrogenase (1-propanol, NAD) (EC 1.1.1.1), encoded by ADH4 [YGL256W] or ADH3 [YMR083W]. added for FA ester pathways (PR #190)
- 4-methylthio-2-oxobutanoate + H+ <-> carbon dioxide + methional in the cytoplasm. 2-oxo acid decarboxylase (EC 4.1.1.1), encoded by ARO9 [YHR137W]. added for FA ester pathways (PR #190)
- H+ + NADH + methional -> NAD + methionol in the cytoplasm. aldehyde dehydrogenase (methionol, NAD) (EC 1.1.1.-, 1.1.1.1, 1.1.1.284), encoded by ADH5 [YBR145W] or SFA1 [YDL168W] or ADH1 [YOL086C]. added for FA ester pathways (PR #190)
- acetyl-CoA + methionol -> coenzyme A + methionyl acetate in the cytoplasm. alcohol acetyltransferase (methionol) (EC 2.3.1.84), encoded by ATF2 [YGR177C] or ATF1 [YOR377W] or EAT1 [YGR015C]. added for FA ester pathways (PR #190)
- H+ + NADPH + methional -> NADP(+) + methionol in the cytoplasm. aldehyde dehydrogenase (methionol, NADP) (EC 1.1.1.-, 1.1.1.2), encoded by ADH7 [YCR105W] or YPR1 [YDR368W] or ADH6 [YMR318C]. added for FA ester pathways (PR #190)
- H+ + NADH + methional -> NAD + methionol in the mitochondrion. aldehyde dehydrogenase (methionol, NAD) (EC 1.1.1.1), encoded by ADH4 [YGL256W] or ADH3 [YMR083W]. added for FA ester pathways (PR #190)
- 3-(4-hydroxyphenyl)pyruvate + H+ -> carbon dioxide + (4-hydroxyphenyl)acetaldehyde in the cytoplasm. pyruvate decarboxylase (hydroxy-phenyl) (EC 4.1.1.1), encoded by PDC6 [YGR087C] or PDC1 [YLR044C] or PDC5 [YLR134W]. added for FA ester pathways (PR #190)
- H+ + NADH + (4-hydroxyphenyl)acetaldehyde -> NAD + tyrosol in the cytoplasm. aldehyde dehydrogenase (tyrosol, NAD) (EC 1.1.1.-, 1.1.1.1, 1.1.1.284), encoded by ADH5 [YBR145W] or SFA1 [YDL168W] or ADH1 [YOL086C]. added for FA ester pathways (PR #190)
- acetyl-CoA + tyrosol -> coenzyme A + tyrosyl acetate in the cytoplasm. alcohol acetyltransferase (tyrosol) (EC 2.3.1.84), encoded by ATF2 [YGR177C] or ATF1 [YOR377W] or EAT1 [YGR015C]. added for FA ester pathways (PR #190)
- H+ + NADPH + (4-hydroxyphenyl)acetaldehyde -> NADP(+) + tyrosol in the cytoplasm. aldehyde dehydrogenase (tyrosol, NADP) (EC 1.1.1.-, 1.1.1.2), encoded by ADH7 [YCR105W] or YPR1 [YDR368W] or ADH6 [YMR318C]. added for FA ester pathways (PR #190)
- H+ + NADH + (4-hydroxyphenyl)acetaldehyde -> NAD + tyrosol in the mitochondrion. aldehyde dehydrogenase (tyrosol, NAD) (EC 1.1.1.1), encoded by ADH4 [YGL256W] or ADH3 [YMR083W]. added for FA ester pathways (PR #190)
- ATP + coenzyme A + propionate <-> AMP + diphosphate + propionyl-CoA in the peroxisome. short-chain-fatty-acid-CoA ligase (propionate) (EC 6.2.1.3), encoded by FAA1 [YOR317W] or FAA2 [YER015W] or FAA3 [YIL009W] or FAA4 [YMR246W]. added for FA ester pathways (PR #190)
- ethanol + propionyl-CoA <-> coenzyme A + ethyl propionate in the mitochondrion. alcohol acyltransferase (propionyl-CoA) (EC 2.3.1.84), encoded by EHT1 [YBR177C] or EEB1 [YPL095C]. added for FA ester pathways (PR #190)
- H2O + isobutyraldehyde + NAD <-> 2 H+ + NADH + isobutyrate in the cytoplasm. isobutyraldehyde dehydrogenase, c (EC 1.2.1.3), encoded by ALD4 [YOR374W] or ALD6 [YPL061W]. Volatile esters and polyphosphate curation (PR #337)
- 2-methylbutanal + H2O + NAD <-> 2 H+ + NADH + 2-methylbutyrate in the cytoplasm. 2-methylbutanal dehydrogenase, c (EC 1.2.1.3), encoded by ALD4 [YOR374W] or ALD6 [YPL061W]. Volatile esters and polyphosphate curation (PR #337)